One subsystem of Path2Models BMID000000141042, a genome-scale metabolic model of Pseudomonas fluorescens F113: 10 reactions and 10 genes.
The model assigns no subsystems; reactions are grouped by the KEGG pathway of their KEGG reaction, so a group may be only a fragment of its pathway. Arrows are two-way because the pipeline did not curate directions.

1. glycine oxidase, EC 1.4.3.19
   2-iminoacetate <-> glycine  (intracellular)
   Genes: PSF113_5030

2. L-cysteine:[ThiI] sulfurtransferase, EC 2.8.1.7
   L-cysteine zwitterion + [Enzyme]-cysteine <-> L-alanine zwitterion + [Enzyme]-S-sulfanylcysteine  (intracellular)
   Genes: PSF113_1012 or PSF113_1809

3. R07461
   [Enzyme]-S-sulfanylcysteine + C15813 <-> C15814  (intracellular)
   Genes: PSF113_0366

4. ATP:4-amino-2-methyl-5-phosphomethylpyrimidine phosphotransferase, EC 2.7.4.7
   2-Methyl-4-amino-5-hydroxymethylpyrimidine diphosphate + ADP <-> ATP + 4-amino-2-methyl-5-phosphonatomethylpyrimidine(2-)  (intracellular)
   Genes: PSF113_5134

5. ATP:4-amino-5-hydroxymethyl-2-methylpyrimidine 5-phosphotransferase, EC 2.7.1.49
   H(+) + ADP + 4-amino-2-methyl-5-phosphonatomethylpyrimidine(2-) <-> ATP + 4-amino-5-hydroxymethyl-2-methylpyrimidine  (intracellular)
   Genes: PSF113_5134

6. R03472
   4-amino-5-hydroxymethyl-2-methylpyrimidine <-> 5-amino-1-(5-phosphonato-D-ribosyl)imidazol-3-ium  (intracellular)
   Genes: PSF113_0531

7. 2-methyl-4-amino-5-hydroxymethylpyrimidine-diphosphate:4-methyl-5-(2-phosphoethyl)-thiazole 2-methyl-4-aminopyridine-5-methenyltransferase, EC 2.5.1.3
   H(+) + 2-Methyl-4-amino-5-hydroxymethylpyrimidine diphosphate + 4-methyl-5-(2-phosphonatooxyethyl)thiazole(2-) <-> diphosphate(3-) + thiamine(1+) monophosphate(2-)  (intracellular)
   Genes: PSF113_5135

8. ATP:thiamin-phosphate phosphotransferase, EC 2.7.4.16
   ATP + thiamine(1+) monophosphate(2-) <-> ADP + Thiamine diphosphate  (intracellular)
   Genes: PSF113_5235

9. Thiamin diphosphate phosphohydrolase, EC 3.6.1.15
   H2O + Thiamine diphosphate <-> H(+) + thiamine(1+) monophosphate(2-) + phosphate  (intracellular)
   Genes: PSF113_5235

10. 1-Deoxy-D-xylulose-5-phosphate pyruvate-lyase (carboxylating), EC 2.2.1.7
   H(+) + pyruvate + D-glyceraldehyde 3-phosphate <-> CO(2) + 1-deoxy-D-xylulose 5-phosphate(2-)  (intracellular)
   Genes: PSF113_5228 or MetaCyc_GJXA_5262_MONOMER

Genes: PSF113_5235, PSF113_5030, PSF113_0366, PSF113_1012, PSF113_1809, PSF113_0531, PSF113_5134, PSF113_5135, PSF113_5228, MetaCyc_GJXA_5262_MONOMER

Subsystem: Thiamine metabolism